A KEGG organism pathway
Organism: Polaribacter sp. BM10 (Prokaryotes > Bacteria > Bacteroidota > Polaribacter)
Projected from a reference pathway through KEGG orthologs, so not all of it need apply to this organism.

Reaction sequence 1:
1. Acetyl-CoA + Oxaloacetate <=> Citrate. Citrate + CoA <=> Acetyl-CoA + H2O + Oxaloacetate (R00351, EC 2.3.3.1). Catalysed by citrate synthase: BXQ17_06340.
2. Citrate <=> Isocitrate. Citrate <=> cis-Aconitate + H2O (R01325, EC 4.2.1.3). Catalysed by aconitate hydratase: BXQ17_02255; aconitate hydratase 2 / 2-methylisocitrate dehydratase: BXQ17_02250. Then: Isocitrate <=> cis-Aconitate + H2O (R01900, EC 4.2.1.3). Catalysed by aconitate hydratase: BXQ17_02255; aconitate hydratase 2 / 2-methylisocitrate dehydratase: BXQ17_02250. Alternatively: Citrate <=> Isocitrate (R01324, EC 4.2.1.3). Catalysed by aconitate hydratase: BXQ17_02255; aconitate hydratase 2 / 2-methylisocitrate dehydratase: BXQ17_02250.
3. Isocitrate => 2-Oxoglutarate. Isocitrate + NADP+ <=> Oxalosuccinate + NADPH + H+ (R01899, EC 1.1.1.42). Catalysed by isocitrate dehydrogenase: BXQ17_00655. Then: Oxalosuccinate <=> 2-Oxoglutarate + CO2 (R00268, EC 1.1.1.42). Catalysed by isocitrate dehydrogenase: BXQ17_00655. Alternatively: Isocitrate + NADP+ <=> 2-Oxoglutarate + CO2 + NADPH + H+ (R00267, EC 1.1.1.42). Catalysed by isocitrate dehydrogenase: BXQ17_00655.
4. 2-Oxoglutarate + Enzyme N6-(lipoyl)lysine => [Dihydrolipoyllysine-residue succinyltransferase] S-succinyldihydrolipoyllysine. 2-Oxoglutarate + Thiamin diphosphate <=> 3-Carboxy-1-hydroxypropyl-ThPP + CO2 (R00621, EC 1.2.4.2). Catalysed by 2-oxoglutarate dehydrogenase E1 component: BXQ17_12365. Then: 3-Carboxy-1-hydroxypropyl-ThPP + Enzyme N6-(lipoyl)lysine <=> [Dihydrolipoyllysine-residue succinyltransferase] S-succinyldihydrolipoyllysine + Thiamin diphosphate (R03316, EC 1.2.4.2). Catalysed by 2-oxoglutarate dehydrogenase E1 component: BXQ17_12365. Alternatively: 2-Oxoglutarate + Enzyme N6-(lipoyl)lysine <=> [Dihydrolipoyllysine-residue succinyltransferase] S-succinyldihydrolipoyllysine + CO2 (R01700, EC 1.2.4.2). Catalysed by 2-oxoglutarate dehydrogenase E1 component: BXQ17_12365.
5. [Dihydrolipoyllysine-residue succinyltransferase] S-succinyldihydrolipoyllysine <=> Succinyl-CoA + Enzyme N6-(dihydrolipoyl)lysine. Succinyl-CoA + Enzyme N6-(dihydrolipoyl)lysine <=> CoA + [Dihydrolipoyllysine-residue succinyltransferase] S-succinyldihydrolipoyllysine (R02570, EC 2.3.1.61). Catalysed by 2-oxoglutarate dehydrogenase E2 component (dihydrolipoamide succinyltransferase): BXQ17_00320, BXQ17_12370.
6. Enzyme N6-(dihydrolipoyl)lysine <=> Enzyme N6-(lipoyl)lysine. Enzyme N6-(dihydrolipoyl)lysine + NAD+ <=> Enzyme N6-(lipoyl)lysine + NADH + H+ (R07618, EC 1.8.1.4). Catalysed by dihydrolipoyl dehydrogenase: BXQ17_01575, BXQ17_13180.
7. Succinyl-CoA <=> Succinate. ATP + Succinate + CoA <=> ADP + Orthophosphate + Succinyl-CoA (R00405, EC 6.2.1.5). Catalysed by succinyl-CoA synthetase alpha subunit: BXQ17_03535; succinyl-CoA synthetase beta subunit: BXQ17_01865.
8. Succinate <=> Fumarate. Quinone + Succinate <=> Hydroquinone + Fumarate (R02164, EC 1.3.5.1). Catalysed by succinate dehydrogenase flavoprotein subunit: sdhA (BXQ17_10450); succinate dehydrogenase iron-sulfur subunit: BXQ17_10445; succinate dehydrogenase cytochrome b subunit: BXQ17_10455.
9. Fumarate <=> (S)-Malate. (S)-Malate <=> Fumarate + H2O (R01082, EC 4.2.1.2). Catalysed by fumarate hydratase, class II: BXQ17_04855.
10. (S)-Malate => Oxaloacetate. (S)-Malate + NAD+ <=> Oxaloacetate + NADH + H+ (R00342, EC 1.1.1.37). Catalysed by malate dehydrogenase: BXQ17_06815. Alternatively: (S)-Malate + Quinone <=> Oxaloacetate + Hydroquinone (R00361, EC 1.1.5.4). Catalysed by malate dehydrogenase (quinone): BXQ17_03740.

Reaction sequence 2:
1. Pyruvate + Thiamin diphosphate => 2-(alpha-Hydroxyethyl)thiamine diphosphate. Pyruvate + Thiamin diphosphate <=> 2-(alpha-Hydroxyethyl)thiamine diphosphate + CO2 (R00014, EC 1.2.4.1). Catalysed by pyruvate dehydrogenase E1 component subunit alpha: BXQ17_00340; pyruvate dehydrogenase E1 component subunit beta: BXQ17_13495.
2. 2-(alpha-Hydroxyethyl)thiamine diphosphate + Enzyme N6-(lipoyl)lysine <=> [Dihydrolipoyllysine-residue acetyltransferase] S-acetyldihydrolipoyllysine + Thiamin diphosphate (R03270, EC 1.2.4.1). Catalysed by pyruvate dehydrogenase E1 component subunit alpha: BXQ17_00340; pyruvate dehydrogenase E1 component subunit beta: BXQ17_13495.
3. [Dihydrolipoyllysine-residue acetyltransferase] S-acetyldihydrolipoyllysine <=> Acetyl-CoA + Enzyme N6-(dihydrolipoyl)lysine. Acetyl-CoA + Enzyme N6-(dihydrolipoyl)lysine <=> CoA + [Dihydrolipoyllysine-residue acetyltransferase] S-acetyldihydrolipoyllysine (R02569, EC 2.3.1.12). Catalysed by pyruvate dehydrogenase E2 component (dihydrolipoyllysine-residue acetyltransferase): BXQ17_00335.
* Alternative to steps 1-3: Pyruvate => Acetyl-CoA. Pyruvate + CoA + NAD+ <=> Acetyl-CoA + CO2 + NADH + H+ (R00209, EC 1.2.1.104). Catalysed by pyruvate dehydrogenase E1 component subunit alpha: BXQ17_00340; pyruvate dehydrogenase E1 component subunit beta: BXQ17_13495; dihydrolipoyl dehydrogenase: BXQ17_01575, BXQ17_13180; pyruvate dehydrogenase E2 component (dihydrolipoyllysine-residue acetyltransferase): BXQ17_00335.
4. Enzyme N6-(dihydrolipoyl)lysine <=> Enzyme N6-(lipoyl)lysine. Reaction R07618 (BXQ17_01575, BXQ17_13180), as in step 6 of reaction sequence 1.

Further reactions:
* Oxaloacetate => Phosphoenolpyruvate. ATP + Oxaloacetate <=> ADP + Phosphoenolpyruvate + CO2 (R00341, EC 4.1.1.49). Catalysed by phosphoenolpyruvate carboxykinase (ATP): BXQ17_13435.
* Pyruvate => Oxaloacetate. ATP + Pyruvate + HCO3- <=> ADP + Orthophosphate + Oxaloacetate (R00344, EC 6.4.1.1). Catalysed by pyruvate carboxylase: BXQ17_07100.

This pathway is Citrate cycle (TCA cycle) - Polaribacter sp. BM10.
KEGG pathway pola00020
Class: Metabolism > Carbohydrate metabolism

The citrate cycle (TCA cycle, Krebs cycle) is an important aerobic pathway for the final steps of the oxidation of carbohydrates and fatty acids. The cycle starts with acetyl-CoA, the activated form of acetate, derived from glycolysis and pyruvate oxidation for carbohydrates and from beta oxidation of fatty acids. The two-carbon acetyl group in acetyl-CoA is transferred to the four-carbon compound of oxaloacetate to form the six-carbon compound of citrate. In a series of reactions two carbons in citrate are oxidized to CO2 and the reaction pathway supplies NADH for use in the oxidative phosphorylation and other metabolic processes. The pathway also supplies important precursor metabolites including 2-oxoglutarate. At the end of the cycle the remaining four-carbon part is transformed back to oxaloacetate. According to the genome sequence data, many organisms seem to lack genes for the full cycle, but contain genes for specific segments.

Modules complete in this genome:
* Citrate cycle, first carbon oxidation, oxaloacetate => 2-oxoglutarate (M00010)
* Citrate cycle, second carbon oxidation, 2-oxoglutarate => oxaloacetate (M00011)
* Gluconeogenesis, oxaloacetate => fructose-6P (M00003)
* Citrate cycle (TCA cycle, Krebs cycle) (M00009)
* Pyruvate oxidation, pyruvate => acetyl-CoA (M00307)
